L-aspartate degradation III (anaerobic) in an organism or community that the file does not name
Subsystem of GCA_051201525.1 (dienerlab/2026_strain_course), a genome-scale metabolic model of an organism or community that the file does not name. It holds 4 reactions and 4 genes.

1. L-Glutamate:ammonia ligase (ADP-forming), EC 6.3.1.2
   ATP + L-Glutamate + NH3 => Phosphate + H+ + ADP + L-Glutamine  (cytosol)
   Genes: CP170812_1_2173 or CP170812_1_2174
   KEGG R00253; MetaNetX MNXR100024

2. L-Aspartate ammonia-lyase, EC 3.5.1.38, 3.5.1.1
   L-Aspartate => NH3 + Fumarate  (cytosol)
   Genes: CP170812_1_2476 or CP170812_1_99
   KEGG R00490; MetaNetX MNXR96099

3. glutamine synthetase, putative, EC 6.3.1.2
   ATP + NH3 + Undecaprenyl-diphospho-N-acetylmuramoyl-(N-acetylglucosamine)-L-alanyl-D-glutamyl-L-lysyl-D-alanyl-D-alanine => Phosphate + H+ + ADP + Undecaprenyl-diphospho-N-acetylmuramoyl-(N-acetylglucosamine)-L-alanyl-D-glutaminyl-L-lysyl-D-alanyl-D-alanine  (cytosol)
   Genes: CP170812_1_2173 or CP170812_1_2174

4. glutamine synthetase, putative, EC 6.3.1.2
   ATP + NH3 + Undecaprenyl-diphospho-N-acetylmuramoyl--N-acetylglucosamine-L-ala-D-glu-meso-2-6-diaminopimeloyl-D-ala-D-ala => Phosphate + H+ + ADP + Undecaprenyl-diphospho-N-acetylmuramoyl-(N-acetylglucosamine)-L-alanyl-D-glutaminyl-meso-2,6-diaminopimeloyl-D-alanyl-D-alanine  (cytosol)
   Genes: CP170812_1_2173 or CP170812_1_2174